Beta oxidation of unsaturated fatty acids (n-7) (peroxisomal) in Homo sapiens
Subsystem of blankName (QuantitativeBiology/ai-hackathon-humangem), a genome-scale metabolic model of Homo sapiens. It holds 8 reactions and 9 genes.

reaction | equation | compartment | EC | gene rule | PMID
MAR03356 | (13Z)-eicosenoyl-CoA + FAD => FADH2 + trans,cis-2,13-eicosadienoyl-CoA | peroxisome | 1.3.3.6 | ACOX3 or ACOX1 | -
MAR03357 | H2O + trans,cis-2,13-eicosadienoyl-CoA => 3(S)-hydroxy-13-cis-eicosenoyl-CoA | peroxisome | 4.2.1.17 | HADHA and EHHADH and ECI1 and ECI2 | -
MAR03358 | 3(S)-hydroxy-13-cis-eicosenoyl-CoA + NAD+ => 3-oxo-13-cis-eicosenoyl-CoA + H+ + NADH | peroxisome | 1.1.1.35, 1.1.1.211 | ACAA1 and EHHADH and HSD17B4 | -
MAR03359 | 3-oxo-13-cis-eicosenoyl-CoA + CoA => acetyl-CoA + cis-vaccenoyl-CoA | peroxisome | 2.3.1.16 | ACAA1 and MYO5B | -
MAR03360 | cis-vaccenoyl-CoA + FAD => FADH2 + trans,cis-octadeca-2,11-dienoyl-CoA | peroxisome | 1.3.3.6 | ACOX3 or ACOX1 | -
MAR03361 | H2O + trans,cis-octadeca-2,11-dienoyl-CoA => (S)-3-hydroxy-11-cis-octadecenoyl-CoA | peroxisome | 4.2.1.17 | HADHA and EHHADH and ECI1 and ECI2 | -
MAR03362 | (S)-3-hydroxy-11-cis-octadecenoyl-CoA + NAD+ => 3-oxo-11-cis-octadecenoyl-CoA + H+ + NADH | peroxisome | 1.1.1.35, 1.1.1.211 | ACAA1 and EHHADH and HSD17B4 | -
MAR03363 | 3-oxo-11-cis-octadecenoyl-CoA + CoA => acetyl-CoA + palmitoleoyl-CoA | peroxisome | 2.3.1.16 | ACAA1 and MYO5B | -

Genes: ACOX3, ACOX1, HADHA, EHHADH, ECI1, ECI2, ACAA1, HSD17B4, MYO5B